# Cardiolipin Biosynthesis CL(8:0/13:0/i-16:0/22:0) (SMP0305691)

Organism: Mus musculus
Category: Metabolite Pathway / Metabolic

## Description
Cardiolipin (CL) is an important component of the inner mitochondrial membrane where it constitutes about 20% of the total lipid composition. It is essential for the optimal function of numerous enzymes that are involved in mitochondrial energy metabolism (Wikipedia). Cardiolipin biosynthesis occurs mainly in the mitochondria, but there also exists an alternative synthesis route for CDP-diacylglycerol that takes place in the endoplasmic reticulum. This second route may supplement this pathway. All membrane-localized enzymes are coloured dark green in the image. First, dihydroxyacetone phosphate (or glycerone phosphate) from glycolysis is used by the cytosolic enzyme glycerol-3-phosphate dehydrogenase [NAD(+)] to synthesize sn-glycerol 3-phosphate. Second, the mitochondrial outer membrane enzyme glycerol-3-phosphate acyltransferase esterifies an acyl-group to the sn-1 position of sn-glycerol 3-phosphate to form 1-acyl-sn-glycerol 3-phosphate (lysophosphatidic acid or LPA). Third, the enzyme 1-acyl-sn-glycerol-3-phosphate acyltransferase converts LPA into phosphatidic acid (PA or 1,2-diacyl-sn-glycerol 3-phosphate) by esterifying an acyl-group to the sn-2 position of the glycerol backbone. PA is then transferred to the inner mitochondrial membrane to continue cardiolipin synthesis. Fourth, magnesium-dependent phosphatidate cytidylyltransferase catalyzes the conversion of PA into CDP-diacylglycerol. Fifth, CDP-diacylglycerol--glycerol-3-phosphate 3-phosphatidyltransferase synthesizes phosphatidylglycerophosphate (PGP). Sixth, phosphatidylglycerophosphatase and protein-tyrosine phosphatase dephosphorylates PGP to form phosphatidylglycerol (PG). Last, cardiolipin synthase catalyzes the synthesis of cardiolipin by transferring a phosphatidyl group from a second CDP-diacylglycerol to PG. It requires a divalent metal cation cofactor.

## References
PMID 3027100, PMID 3755721, PMID 3015943, PMID 1721057, PMID 16682971, PMID 16141072